GCA_013009555.1 (dienerlab/2026_strain_course): Bifidobacterium shunt
Organism: an organism or community that the file does not name
71 reactions and 18 genes.

reaction | equation | compartment | EC | gene rule | PMID
ATP:D-glucose 6-phosphotransferase | D-Glucose + ATP => H+ + ADP + D-glucose-6-phosphate | cytosol | 2.7.1.1, 2.7.1.2 | CP046176_1_3440 | -
D-glucose-6-phosphate aldose-ketose-isomerase | D-glucose-6-phosphate <=> D-fructose-6-phosphate | cytosol | 5.3.1.9 | CP046176_1_3127 or CP046176_1_4494 or CP046176_1_523 | -
D-Fructose 6-phosphate:D-glyceraldehyde-3-phosphate glycolaldehyde transferase | D-fructose-6-phosphate + Glyceraldehyde3-phosphate <=> D-Xylulose5-phosphate + D-Erythrose4-phosphate | cytosol | 2.2.1.1 | CP046176_1_996 | -
D-Ribulose-5-phosphate 3-epimerase | D-Ribulose5-phosphate <=> D-Xylulose5-phosphate | cytosol | 5.1.3.1 | CP046176_1_3285 | -
Sedoheptulose-7-phosphate:D-glyceraldehyde-3-phosphate glycolaldehyde transferase | Glyceraldehyde3-phosphate + Sedoheptulose7-phosphate <=> ribose-5-phosphate + D-Xylulose5-phosphate | cytosol | 2.2.1.1 | CP046176_1_996 | -
D-ribose-5-phosphate aldose-ketose-isomerase | ribose-5-phosphate <=> D-Ribulose5-phosphate | cytosol | 5.3.1.6 | - | -
D-ribose-5-phosphate aldose-ketose-isomerase | alpha-D-Ribose 5-phosphate <=> D-Ribulose5-phosphate | cytosol | 5.3.1.6 | - | -
sedoheptulose-7-phosphate:D-glyceraldehyde-3-phosphate glycolaldehydetransferase | ribose-5-phosphate + Aminofructose 6-phosphate <=> Sedoheptulose7-phosphate + Iminoerythrose 4-phosphate | cytosol | 2.2.1.1 | CP046176_1_996 | -
D-Sedoheptulose-7-phosphate:thiamin diphosphate glycolaldehydetransferase | TPP + Sedoheptulose7-phosphate <=> ribose-5-phosphate + 2-(1,2-Dihydroxyethyl)-TPP | cytosol | 2.2.1.1 | CP046176_1_996 | -
D-xylulose-5-phosphate:thiamin diphosphate glycolaldehydetransferase | TPP + D-Xylulose5-phosphate <=> Glyceraldehyde3-phosphate + 2-(1,2-Dihydroxyethyl)-TPP | cytosol | 2.2.1.1 | CP046176_1_996 | -
D-Glyceraldehyde-3-phosphate:NAD+ oxidoreductase(phosphorylating) | Phosphate + NAD + Glyceraldehyde3-phosphate <=> H+ + NADH + 1,3-Bisphospho-D-glycerate | cytosol | 1.2.1.12 | CP046176_1_2550 | -
ATP:3-phospho-D-glycerate 1-phosphotransferase | ATP + 3-Phosphoglycerate <=> ADP + 1,3-Bisphospho-D-glycerate | cytosol | 2.7.2.3 | CP046176_1_863 | -
Sedoheptulose-7-phosphate:D-glyceraldehyde-3-phosphate glycolaldehyde transferase | Glyceraldehyde3-phosphate + Sedoheptulose7-phosphate <=> D-Xylulose5-phosphate + alpha-D-Ribose 5-phosphate | cytosol | 2.2.1.1 | CP046176_1_996 | -
beta-D-Fructose 6-phosphate:D-glyceraldehyde-3-phosphate glycolaldehyde transferase | Glyceraldehyde3-phosphate + 6-O-phosphonato-beta-D-fructofuranose <=> D-Xylulose5-phosphate + D-Erythrose4-phosphate | cytosol | 2.2.1.1 | CP046176_1_996 | -
sedoheptulose-7-phosphate:D-glyceraldehyde-3-phosphate glycolaldehydetransferase | Aminofructose 6-phosphate + alpha-D-Ribose 5-phosphate <=> Sedoheptulose7-phosphate + Iminoerythrose 4-phosphate | cytosol | 2.2.1.1 | CP046176_1_996 | -
D-Sedoheptulose-7-phosphate:thiamin diphosphate glycolaldehydetransferase | TPP + Sedoheptulose7-phosphate <=> 2-(1,2-Dihydroxyethyl)-TPP + alpha-D-Ribose 5-phosphate | cytosol | 2.2.1.1 | CP046176_1_996 | -
beta-D-Glucose 6-phosphate ketol-isomerase | beta-D-Glucose 6-phosphate <=> D-fructose-6-phosphate | cytosol | 5.3.1.9 | CP046176_1_3127 or CP046176_1_4494 or CP046176_1_523 | -
alpha-D-Glucose 6-phosphate ketol-isomerase | D-glucose-6-phosphate <=> beta-D-Glucose 6-phosphate | cytosol | 5.3.1.9 | CP046176_1_3127 or CP046176_1_4494 or CP046176_1_523 | -
ATP:acetate phosphotransferase | ATP + Acetate <=> ADP + Acetylphosphate | cytosol | 2.7.2.1 | CP046176_1_1664 or CP046176_1_3752 | -
2-phospho-D-glycerate hydro-lyase (phosphoenolpyruvate-forming) | 2-Phospho-D-glycerate <=> H2O + Phosphoenolpyruvate | cytosol | 4.2.1.11 | CP046176_1_1470 or CP046176_1_4093 | -
ATP:pyruvate 2-O-phosphotransferase | H+ + ADP + Phosphoenolpyruvate => Pyruvate + ATP | cytosol | 2.7.1.40 | CP046176_1_4136 | -
(S)-Lactate:NAD+ oxidoreductase | NAD + L-Lactate <=> Pyruvate + H+ + NADH | cytosol | 1.1.1.27 | CP046176_1_1714 | -
GTP:pyruvate 2-O-phosphotransferase | H+ + Phosphoenolpyruvate + GDP => Pyruvate + GTP | cytosol | 2.7.1.40 | CP046176_1_4136 | -
CTP:pyruvate 2-O-phosphotransferase | H+ + Phosphoenolpyruvate + CDP => Pyruvate + CTP | cytosol | 2.7.1.40 | CP046176_1_4136 | -
UTP:pyruvate 2-O-phosphotransferase | H+ + UDP + Phosphoenolpyruvate => Pyruvate + UTP | cytosol | 2.7.1.40 | CP046176_1_4136 | -
ITP:pyruvate 2-O-phosphotransferase | H+ + Phosphoenolpyruvate + IDP => Pyruvate + ITP | cytosol | 2.7.1.40 | CP046176_1_4136 | -
ITP:D-glucose 6-phosphotransferase | D-Glucose + ITP => H+ + D-glucose-6-phosphate + IDP | cytosol | 2.7.1.1, 2.7.1.2 | CP046176_1_3440 | -
ITP:D-fructose 6-phosphotransferase | D-Fructose + ITP => H+ + IDP + D-fructose-6-phosphate | cytosol | 2.7.1.1, 2.7.1.2 | CP046176_1_3440 | -
ITP:D-mannose 6-phosphotransferase | ITP + D-Mannose => H+ + IDP + D-mannose-6-phosphate | cytosol | 2.7.1.1, 2.7.1.2 | CP046176_1_3440 | -
ITP:D-glucosamine 6-phosphotransferase | ITP + GLUM => H+ + IDP + D-Glucosamine phosphate | cytosol | 2.7.1.1, 2.7.1.2 | CP046176_1_3440 | -
ITP:D-hexose 6-phosphotransferase | ITP + D-Hexose => IDP + D-Hexose 6-phosphate | cytosol | 2.7.1.1, 2.7.1.2 | CP046176_1_3440 | -
ITP:D-hexose 6-phosphotransferase | ITP + Sorbitol => H+ + IDP + Sorbitol 6-phosphate | cytosol | 2.7.1.1, 2.7.1.2 | CP046176_1_3440 | -
ITP:D-glucose 6-phosphotransferase | ITP + ALPHA-D-GLUCOSE => H+ + IDP + 6-O-phosphonato-alpha-D-glucopyranose | cytosol | 2.7.1.1, 2.7.1.2 | CP046176_1_3440 | -
alpha-D-Glucose 6-phosphate ketol-isomerase | 6-O-phosphonato-alpha-D-glucopyranose <=> 6-O-phosphonato-beta-D-fructofuranose | cytosol | 5.3.1.9 | CP046176_1_3127 or CP046176_1_4494 or CP046176_1_523 | -
ITP:D-glucose 6-phosphotransferase | beta-D-Glucose + ITP => H+ + IDP + beta-D-Glucose 6-phosphate | cytosol | 2.7.1.1, 2.7.1.2 | CP046176_1_3440 | -
ITP:D-fructose 6-phosphotransferase | D-Fructose + ITP => H+ + IDP + 6-O-phosphonato-beta-D-fructofuranose | cytosol | 2.7.1.1, 2.7.1.2 | CP046176_1_3440 | -
ITP:D-mannose 6-phosphotransferase | ITP + ALPHA-D-MANNOSE => H+ + IDP + D-mannose-6-phosphate | cytosol | 2.7.1.1, 2.7.1.2 | CP046176_1_3440 | -
ITP:D-mannose 6-phosphotransferase | ITP + beta-D-Mannose => H+ + IDP + D-mannose-6-phosphate | cytosol | 2.7.1.1, 2.7.1.2 | CP046176_1_3440 | -
ITP:D-glucosamine 6-phosphotransferase | ITP + beta-D-Glucosamine => H+ + IDP + D-Glucosamine phosphate | cytosol | 2.7.1.1, 2.7.1.2 | CP046176_1_3440 | -
dATP:pyruvate 2-O-phosphotransferase | H+ + Phosphoenolpyruvate + dADP => Pyruvate + dATP | cytosol | 2.7.1.40 | CP046176_1_4136 | -
dATP:D-glucose 6-phosphotransferase | D-Glucose + dATP => H+ + D-glucose-6-phosphate + dADP | cytosol | 2.7.1.1, 2.7.1.2 | CP046176_1_3440 | -
dATP:D-fructose 6-phosphotransferase | D-Fructose + dATP => H+ + D-fructose-6-phosphate + dADP | cytosol | 2.7.1.1, 2.7.1.2 | CP046176_1_3440 | -
dATP:D-mannose 6-phosphotransferase | dATP + D-Mannose => H+ + D-mannose-6-phosphate + dADP | cytosol | 2.7.1.1, 2.7.1.2 | CP046176_1_3440 | -
dATP:D-glucosamine 6-phosphotransferase | dATP + GLUM => H+ + D-Glucosamine phosphate + dADP | cytosol | 2.7.1.1, 2.7.1.2 | CP046176_1_3440 | -
dATP:D-hexose 6-phosphotransferase | dATP + D-Hexose => dADP + D-Hexose 6-phosphate | cytosol | 2.7.1.1, 2.7.1.2 | CP046176_1_3440 | -
dATP:D-hexose 6-phosphotransferase | dATP + Sorbitol => H+ + dADP + Sorbitol 6-phosphate | cytosol | 2.7.1.1, 2.7.1.2 | CP046176_1_3440 | -
dATP:D-glucose 6-phosphotransferase | dATP + ALPHA-D-GLUCOSE => H+ + dADP + 6-O-phosphonato-alpha-D-glucopyranose | cytosol | 2.7.1.1, 2.7.1.2 | CP046176_1_3440 | -
dATP:D-glucose 6-phosphotransferase | beta-D-Glucose + dATP => H+ + dADP + beta-D-Glucose 6-phosphate | cytosol | 2.7.1.1, 2.7.1.2 | CP046176_1_3440 | -
dATP:D-fructose 6-phosphotransferase | D-Fructose + dATP => H+ + dADP + 6-O-phosphonato-beta-D-fructofuranose | cytosol | 2.7.1.1, 2.7.1.2 | CP046176_1_3440 | -
dATP:D-mannose 6-phosphotransferase | dATP + ALPHA-D-MANNOSE => H+ + D-mannose-6-phosphate + dADP | cytosol | 2.7.1.1, 2.7.1.2 | CP046176_1_3440 | -
dATP:D-mannose 6-phosphotransferase | dATP + beta-D-Mannose => H+ + D-mannose-6-phosphate + dADP | cytosol | 2.7.1.1, 2.7.1.2 | CP046176_1_3440 | -
dATP:D-glucosamine 6-phosphotransferase | dATP + beta-D-Glucosamine => H+ + D-Glucosamine phosphate + dADP | cytosol | 2.7.1.1, 2.7.1.2 | CP046176_1_3440 | -
dGTP:pyruvate 2-O-phosphotransferase | H+ + Phosphoenolpyruvate + dGDP => Pyruvate + dGTP | cytosol | 2.7.1.40 | CP046176_1_4136 | -
NTP:pyruvate O2-phosphotransferase | H+ + Phosphoenolpyruvate + NDP => Pyruvate + NTP | cytosol | 2.7.1.40 | CP046176_1_4136 | -
ATP:D-fructose 6-phosphotransferase | ATP + D-Fructose => H+ + ADP + D-fructose-6-phosphate | cytosol | 2.7.1.1, 2.7.1.2 | CP046176_1_3440 | -
ATP:D-mannose 6-phosphotransferase | ATP + D-Mannose => H+ + ADP + D-mannose-6-phosphate | cytosol | 2.7.1.1, 2.7.1.2 | CP046176_1_3440 | -
ATP:propanoate phosphotransferase | ATP + Propionate <=> ADP + Propionyl phosphate | cytosol | 2.7.2.15, 2.7.2.1 | CP046176_1_1664 or CP046176_1_3752 | -
2-Phospho-D-glycerate 2,3-phosphomutase | 2-Phospho-D-glycerate <=> 3-Phosphoglycerate | cytosol | 5.4.2.12 | CP046176_1_1412 or CP046176_1_195 or CP046176_1_620 or CP046176_1_789 | -
ATP:beta-D-glucose 6-phosphotransferase | beta-D-Glucose + ATP => H+ + ADP + beta-D-Glucose 6-phosphate | cytosol | 2.7.1.1, 2.7.1.2 | CP046176_1_3440 | -
ATP:D-glucosamine 6-phosphotransferase | ATP + GLUM => H+ + ADP + D-Glucosamine phosphate | cytosol | 2.7.1.1, 2.7.1.2 | CP046176_1_3440 | -
ATP:D-hexose 6-phosphotransferase | ATP + D-Hexose => ADP + D-Hexose 6-phosphate | cytosol | 2.7.1.1, 2.7.1.2 | CP046176_1_3440 | -
ATP:D-hexose 6-phosphotransferase | ATP + Sorbitol => H+ + ADP + Sorbitol 6-phosphate | cytosol | 2.7.1.1, 2.7.1.2 | CP046176_1_3440 | -
3-Mercaptolactate:NAD+ oxidoreductase | NAD + 3-Mercaptolactate <=> H+ + NADH + Mercaptopyruvate | cytosol | 1.1.1.27 | CP046176_1_1714 | -
3-Phospho-D-erythronate hydro-lyase | 3-Phospho-D-erythronate <=> H2O + Phosphoenol-4-deoxy-3-tetrulosonate | cytosol | 4.2.1.11 | CP046176_1_1470 or CP046176_1_4093 | -
ATP:D-fructose 6-phosphotransferase | ATP + D-Fructose => H+ + ADP + 6-O-phosphonato-beta-D-fructofuranose | cytosol | 2.7.1.1, 2.7.1.2 | CP046176_1_3440 | -
ATP:D-mannose 6-phosphotransferase | ATP + ALPHA-D-MANNOSE => H+ + ADP + D-mannose-6-phosphate | cytosol | 2.7.1.1, 2.7.1.2 | CP046176_1_3440 | -
ATP:D-mannose 6-phosphotransferase | ATP + beta-D-Mannose => H+ + ADP + D-mannose-6-phosphate | cytosol | 2.7.1.1, 2.7.1.2 | CP046176_1_3440 | -
ATP:alpha-D-glucose 6-phosphotransferase | ATP + ALPHA-D-GLUCOSE => H+ + ADP + 6-O-phosphonato-alpha-D-glucopyranose | cytosol | 2.7.1.1, 2.7.1.2 | CP046176_1_3440 | -
ATP:D-glucosamine 6-phosphotransferase | ATP + beta-D-Glucosamine => H+ + ADP + D-Glucosamine phosphate | cytosol | 2.7.1.1, 2.7.1.2 | CP046176_1_3440 | -
ATP:D-fructose 6-phosphotransferase | ATP + FRUCTOSE => H+ + ADP + 6-O-phosphonato-beta-D-fructofuranose | cytosol | 2.7.1.1, 2.7.1.2 | CP046176_1_3440 | -
Ribulose Phosphate 3 Epimerase | L-ribulose-5-phosphate <=> L-Xylulose 5-phosphate | cytosol | 5.1.3.1 | CP046176_1_3285 | -

Genes: CP046176_1_4136, CP046176_1_3440, CP046176_1_1664, CP046176_1_3752, CP046176_1_1470, CP046176_1_4093, CP046176_1_1714, CP046176_1_3127, CP046176_1_4494, CP046176_1_523, CP046176_1_2550, CP046176_1_996, CP046176_1_863, CP046176_1_1412, CP046176_1_195, CP046176_1_620, CP046176_1_789, CP046176_1_3285